Lactobacillus plantarum strain TIFN101 (Tjmoutinho/Lactobacillus): Taurine and hypotaurine metabolism
Organism: Lactiplantibacillus plantarum
3 reactions and 5 genes.
The model file names no subsystems; reactions are grouped by the subsystem or pathway that their identifiers have in BiGG, VMH, KEGG or MetaCyc, so a group may be only a fragment of its pathway.

reaction | equation | compartment | EC | gene rule | PMID
ATP:acetate phosphotransferase | ATP + Acetate ⇌ ADP + Acetylphosphate | cytosol | 2.7.2.1, 2.7.2.15 | 1590_._147_._peg_._2075 or 1590_._147_._peg_._2086 or 1590_._147_._peg_._706 | -
acetyl-CoA:phosphate acetyltransferase | Phosphate + Acetyl-CoA ⇌ CoA + Acetylphosphate | cytosol | 2.3.1.8 | 1590_._147_._peg_._1417 | -
L-arginine:taurine amidinotransferase | L-Arginine + Taurine ⇌ Ornithine + Taurocyamine | cytosol | 2.1.4.1 | 1590_._147_._peg_._2375 | -